One subsystem of blankName (saracardoso/Metabolic_Models), a genome-scale metabolic model of Homo sapiens: 53 reactions and 68 genes.

1. MAR05407, EC 4.2.1.1
   CO2 + H2O => carbonate  (extracellular)
   Genes: CA12 or CA2 or CA9 or CA14 or CA6 or CA1 or NAE1 or CA3 or CA4 or CA7 or CA5B or CA5A or CA8 or CA13
   Evidence: PMID 10938543, 11493685, 12713833, 12747791, 14640555, 17259996, 17504134, 17826101, 7011879, 7672338 Closed in the default model.

2. MAR05409
   carbonate => H+ + HCO3-  (extracellular) Closed in the default model.

3. MAR03955, EC 4.2.1.1
   CO2 + H2O => H+ + HCO3-  (cytosol)
   Genes: CA12 or CA2 or CA9 or CA14 or CA6 or CA1 or NAE1 or CA3 or CA4 or CA7 or CA5B or CA5A or CA8 or CA13 Closed in the default model.

4. MAR08749
   H+ + HCO3- => carbonate  (cytosol) Closed in the default model.

5. MAR03984, EC 1.11.1.6
   2 H2O2 => 2 H2O + O2  (peroxisome)
   Genes: CAT or ABTB2
   Evidence: PMID 12054464, 1657986

6. MAR04201, EC 1.11.1.6, 1.11.1.7
   H2O2 + methanol => formaldehyde + 2 H2O  (cytosol)
   Genes: PRDX6 or EPX or CAT or PXDN or PXDNL or LPO
   Evidence: PMID 12054464 Closed in the default model.

7. MAR04202, EC 1.1.1.244
   methanol + NAD+ => formaldehyde + H+ + NADH  (cytosol)
   Genes: ADHFE1 or ADH6 or PTGR3 or ADH1A or ADH7 or ADH1B or ADH5 or ADH4 or ADH1C

8. MAR05127
   NH4+ => H+ + NH3  (cytosol) Closed in the default model.

9. MAR05128
   NH4+ => H+ + NH3  (extracellular) Closed in the default model.

10. MAR05363, EC 3.6.1.25
   H2O + triphosphate => H+ + Pi + PPi  (cytosol)
   Evidence: PMID 11278456

11. MAR05406, EC 4.2.1.1
   CO2 + H2O => carbonate  (cytosol)
   Genes: CA12 or CA2 or CA9 or CA14 or CA6 or CA1 or NAE1 or CA3 or CA4 or CA7 or CA5B or CA5A or CA8 or CA13
   Evidence: PMID 10938543, 11493685, 12713833, 12747791, 14640555, 17259996, 17504134, 17826101, 7011879, 7672338 Closed in the default model.

12. MAR07794
   H2O + PPi => H+ + 2 Pi  (nucleus)
   Genes: LHPP or PPA2 or PRUNE1 or PPA1

13. MAR08617
   H2O + triphosphate => H+ + Pi + PPi  (mitochondria)

14. MAR08750
   H+ + HCO3- => carbonate  (mitochondria) Closed in the default model.

15. MAR08751, EC 4.2.1.1
   CO2 + H2O => carbonate  (mitochondria)
   Genes: CA5B or CA5A Closed in the default model.

16. MAR08752, EC 1.11.1.7, 1.11.1.8, 1.11.2.2
   H2O2 + methanol => formaldehyde + 2 H2O  (lysosome)
   Genes: MPO or TPO or PRDX6 or EPX or LPO Closed in the default model.

17. Thioredoxin (Ubiquinone 10) Reductase (NADPH), EC 1.8.1.9
   H+ + NADPH + ubiquinone => NADP+ + ubiquinol  (cytosol)
   Genes: TXNRD1
   Evidence: PMID 12435734, 8577704, 8999974 Closed in the default model.

18. Thioredoxin (Ubiquinone 10) Reductase (NADH), EC 1.8.1.9
   H+ + NADH + ubiquinone => NAD+ + ubiquinol  (cytosol)
   Genes: TXNRD1
   Evidence: PMID 12435734, 8577704, 8999974 Closed in the default model.

19. Steroyl Coenzyme A, Hydrogen-Donor:Oxygen Oxidoreductase Polyunsaturated Fatty Acid Biosynthesis, EC 1.14.19.1
   2 ferrocytochrome B5 + 2 H+ + O2 + palmitoyl-CoA => 2 ferricytochrome B5 + 2 H2O + palmitoleoyl-CoA  (cytosol)
   Genes: SCD or SCD5
   Evidence: PMID 15907797, 17530838, 18286258 Closed in the default model.

20. Steroyl Coenzyme A, Hydrogen-Donor:Oxygen Oxidoreductase Polyunsaturated Fatty Acid Biosynthesis, EC 1.14.19.1
   2 ferrocytochrome B5 + 2 H+ + O2 + stearoyl-CoA => 2 ferricytochrome B5 + 2 H2O + oleoyl-CoA  (cytosol)
   Genes: SCD or SCD5
   Evidence: PMID 15907797, 17530838, 18286258 Closed in the default model.

21. 2-Amino-4-Hydroxy-6- (Erythro-1, 2, 3-Trihydroxypropyl) Dihydropteridine Triphosphate Phosphohydrolase (Alkaline Optimum), EC 3.1.3.1
   3 H2O + 6-[(1S,2R)-1,2-dihydroxy-3-triphosphooxypropyl]-7,8-dihydropterin => dihydroneopterin + 2 H+ + 3 Pi  (extracellular)
   Genes: ALPL
   Evidence: PMID 1730777 Closed in the default model.

22. 3, 4-Dihydroxymandelaldehyde:NAD+ Oxidoreductase Tyrosine Metabolism, EC 1.2.1.5
   H2O + NAD+ + 3,4-dihydroxymandelaldehyde => 2 H+ + NADH + 3,4-dihydroxymandelate  (mitochondria)
   Genes: ALDH3B1 or ALDH3A1 or ALDH3B2 or ALDH1A3
   Evidence: PMID 10424772, 11958479, 3466164 Closed in the default model.

23. 3, 4-Dihydroxymandelaldehyde:NADP+ Oxidoreductase Tyrosine Metabolism, EC 1.2.1.5
   H2O + NADP+ + 3,4-dihydroxymandelaldehyde => 2 H+ + NADPH + 3,4-dihydroxymandelate  (mitochondria)
   Genes: ALDH3B1 or ALDH3A1 or ALDH3B2 or ALDH1A3
   Evidence: PMID 11790142, 12604221 Closed in the default model.

24. 3-Methoxy-4-Hydroxyphenylacetaldehyde:NAD+ Oxidoreductase Tyrosine Metabolism, EC 1.2.1.5
   H2O + NAD+ + 3-methoxy-4-hydroxyphenylacetaldehyde => 2 H+ + NADH + homovanillate  (mitochondria)
   Genes: ALDH3B1 or ALDH3A1 or ALDH3B2 or ALDH1A3
   Evidence: PMID 17379813, 18621017 Closed in the default model.

25. 3-Methoxy-4-Hydroxyphenylacetaldehyde:NADP+ Oxidoreductase Tyrosine Metabolism, EC 1.2.1.5
   H2O + NADP+ + 3-methoxy-4-hydroxyphenylacetaldehyde => 2 H+ + NADPH + homovanillate  (mitochondria)
   Genes: ALDH3B1 or ALDH3A1 or ALDH3B2 or ALDH1A3
   Evidence: PMID 1898068 Closed in the default model.

26. 3-Methoxy-4-Hydroxyphenylglycolaldehyde:NAD+ Oxidoreductase Tyrosine Metabolism, EC 1.2.1.5
   H2O + NAD+ + 3-methoxy-4-hydroxyphenylglycolaldehyde => 2 H+ + NADH + vanillylmandelate  (mitochondria)
   Genes: ALDH3B1 or ALDH3A1 or ALDH3B2 or ALDH1A3
   Evidence: PMID 17379813, 18621017 Closed in the default model.

27. 3-Methoxy-4-Hydroxyphenylglycolaldehyde:NADP+ Oxidoreductase Tyrosine Metabolism, EC 1.2.1.5
   H2O + NADP+ + 3-methoxy-4-hydroxyphenylglycolaldehyde => 2 H+ + NADPH + vanillylmandelate  (mitochondria)
   Genes: ALDH3B1 or ALDH3A1 or ALDH3B2 or ALDH1A3
   Evidence: PMID 17379813, 18621017 Closed in the default model.

28. Uroporphyrinogen I Carboxy-Lyase, EC 4.1.1.37
   4 H+ + uroporphyrinogen I <=> 4 CO2 + coproporphyrinogen I  (extracellular)
   Genes: UROD
   Evidence: PMID 17360334

29. Sterol O-Acyltransferase, EC 2.3.1.26
   cholesterol + (2E)-hexadecenoyl-CoA => cholesterol-ester-palmn + CoA  (endoplasmic reticulum)
   Genes: SOAT1 or SOAT2
   Evidence: PMID 2760547, 7822296, 9242919

30. Glycerol-3-Phosphate 1-O-Acyltransferase, EC 2.3.1.15
   sn-glycerol-3-phosphate + (2E)-hexadecenoyl-CoA => 1-acylglycerol-3P-palmn + CoA  (cytosol)
   Genes: GPAT3 or GPAT4
   Evidence: PMID 12573444, 17170135, 17389595

31. D-Galactosyl-N-Acetyl-D-Galactosaminyl- (N-Acetylneuraminyl)-D- Galactosyl-D-Glucosylceramide Galactohydrolase, EC 3.2.1.23
   H2O + GM1 => galactose + GM2  (extracellular)
   Genes: GLB1
   Evidence: PMID 12133002, 4475632, 5810070

32. Acyl-CoA Oxidase, EC 1.3.3.6
   butyryl-CoA + ubiquinone => crotonyl-CoA + ubiquinol  (mitochondria)
   Genes: ACOX3 or ACOX1
   Evidence: PMID 17603022, 1774065, 3597357, 6240978, 7876265

33. Long-Chain-Acyl Coenzyme A Dehydrogenase, EC 2.3.1.86
   gamma-linolenoyl-CoA + 4 H+ + 2 malonyl-CoA + 2 NADPH + 2 O2 => 4 CO2 + 2 CoA + dihomo-gamma-linolenoyl-CoA + 2 H2O + 2 NADP+  (endoplasmic reticulum) Closed in the default model.

34. Dihydrolipoyl Dehydrogenase, EC 1.8.1.4
   H+ + H2O2 + thiocyanate => H2O + hypothiocyanite  (extracellular)
   Genes: LPO
   Evidence: PMID 11013238, 9665099 Closed in the default model.

35. RE0936E
   H2O + beta-casomorphin => isoleucine + beta-casomorphin (1-6)  (extracellular)
   Genes: ACE2
   Evidence: PMID 10969042, 11815627 Closed in the default model.

36. RE0937E, EC 3.1.6.2
   H2O + neocasomorphin => isoleucine + neocasomorphin (1-5)  (extracellular)
   Genes: ACE2
   Evidence: PMID 10969042, 11815627 Closed in the default model.

37. RE0938E
   H2O + apelin-13 => phenylalanine + apelin-(1-12)  (extracellular)
   Genes: ACE2
   Evidence: PMID 10969042, 11384769, 11815627 Closed in the default model.

38. Peroxidase, EC 1.11.1.7
   3 H2O2 + 2 Cyanosulfurous Acid Anion => 6 H+ + 2 H2O + 2 sulfite + 2 Cyanate  (extracellular)
   Genes: LPO
   Evidence: PMID 11013238

39. 2',3'-Cyclic-Nucleotide 3'-Phosphodiesterase, EC 3.1.4.37
   H2O + 2,3-cyclic-UMP <=> H+ + 3-UMP  (extracellular)
   Genes: CNP
   Evidence: PMID 12225906

40. Chymase, EC 3.4.21.39
   2 H2O + kinetensin => leucine + phenylalanine + kinetensin 1-7  (extracellular)
   Genes: CMA1
   Evidence: PMID 1800960 Closed in the default model.

41. Carboxypeptidase A, EC 3.4.17.1
   H2O + kinetensin => leucine + kinetensin 1-8  (extracellular)
   Genes: CPA1 or CPA2 or CPA5 or CPA6
   Evidence: PMID 1800960 Closed in the default model.

42. Carboxypeptidase A, EC 3.4.17.1
   H2O + neuromedin N => leucine + neuromedin N(1-4)  (extracellular)
   Genes: CPA1 or CPA2 or CPA5 or CPA6
   Evidence: PMID 1309362 Closed in the default model.

43. Peptidyl-Dipeptidase A, EC 3.4.15.1
   H2O + N-acetyl-seryl-aspartyl-lysyl-proline => N-acetyl-seryl-aspartate + lysyl-proline  (extracellular)
   Genes: ACE2 or ACE
   Evidence: PMID 11244003 Closed in the default model.

44. Peroxidase, EC 1.11.1.7
   chloride + H+ + H2O2 <=> H2O + hypochlorite  (extracellular)
   Genes: LPO
   Evidence: PMID 10753880

45. Peroxidase, EC 1.11.1.7
   H+ + nitrite + hypochlorite <=> H2O + nitryl-chloride  (extracellular)
   Genes: LPO
   Evidence: PMID 9450756

46. Beta-Glucuronidase, EC 3.2.1.31
   H2O + gamma-CEHC-glucuronide <=> H+ + glucuronate + gamma-carboxyethyl-hydroxychroman  (extracellular)
   Genes: KL
   Evidence: PMID 10191290

47. Beta-Glucuronidase, EC 3.2.1.31
   H2O + alpha-CEHC-glucuronide => H+ + glucuronate + 3-carboxy-alpha-chromanol  (extracellular)
   Genes: KL
   Evidence: PMID 10191290, 10690708, 11087858, 11818531 Closed in the default model.

48. P-Cresol Sulfate Formation from P-Cresol
   PAPS + P-Cresol => PAP + P-Cresol Sulfate  (cytosol)
   Genes: SULT1A1
   Evidence: PMID 19667173, 22306194 Closed in the default model.

49. Oxaloacetate Decarboxylase
   H+ + OAA => CO2 + pyruvate  (cytosol) Closed in the default model.

50. Transport of De-Fuc Form of Pa6, Lysosomal
   de-Fuc form of PA6 (wo peptide linkage) [cytosol] => de-Fuc form of PA6 (wo peptide linkage) [lysosome] Closed in the default model.

51. 2-Deoxyuridine 5-Diphosphate:Oxidized-Thioredoxin 2-Oxidoreductase, EC 1.17.4.1
   dADP + H2O + oxidized thioredoxin => ADP + thioredoxin  (mitochondria)
   Genes: (RRM2B and TXN2 and RRM1 and RRM2) or (RRM2B and TXN and RRM1 and RRM2)
   Evidence: PMID 5553404, 5671058

52. NADPH:Oxidized-Thioredoxin Oxidoreductase, EC 1.8.1.9
   NADP+ + thioredoxin => H+ + NADPH + oxidized thioredoxin  (mitochondria)
   Genes: TXNRD2 or TXNRD1
   Evidence: PMID 5553404, 5671058

53. 2-Deoxyuridine 5-Diphosphate:Oxidized-Thioredoxin 2-Oxidoreductase, EC 1.17.4.1
   dGDP + H2O + oxidized thioredoxin => GDP + thioredoxin  (mitochondria)
   Genes: (RRM2B and TXN2 and RRM1 and RRM2) or (RRM2B and TXN and RRM1 and RRM2)
   Evidence: PMID 5553404, 5671058

Genes: CA12, CA2, CA9, CA14, CA6, CA1, NAE1, CA3, CA4, CA7, CA5B, CA5A, CA8, CA13, CAT, ABTB2, PRDX6, EPX, PXDN, PXDNL, LPO, ADHFE1, ADH6, PTGR3, ADH1A, ADH7, ADH1B, ADH5, ADH4, ADH1C, LHPP, PPA2, PRUNE1, PPA1, MPO, TPO, TXNRD1, SCD, SCD5, ALPL, ALDH3B1, ALDH3A1, ALDH3B2, ALDH1A3, UROD, SOAT1, SOAT2, GPAT3, GPAT4, GLB1, RRM2B, TXN2, RRM1, RRM2, TXN, TXNRD2, ACOX3, ACOX1, ACE2, CNP, CMA1, CPA1, CPA2, CPA5, CPA6, ACE, KL, SULT1A1

Subsystem: Miscellaneous